Metabolic pathways - Taurinivorans muris (part 4 of 5)
KEGG pathway tmur01100
Organism: Taurinivorans muris (Prokaryotes > Bacteria > Thermodesulfobacteriota > Taurinivorans)
Derived from the reference map by orthology, which does not show that the pathway is active here.

[Dissimilatory sulfate reduction, sulfate => H2S (module M00596, partly present)]
3) Sulfite <=> Protein-trisulfide. Protein-trisulfide + NAD+ + 3 H2O <=> Protein dithiol + Sulfite + NADH + H+ (R00861, EC 1.8.1.22). Catalysed by dissimilatory sulfite reductase alpha subunit: dsrA (JBF11_07880); dissimilatory sulfite reductase beta subunit: dsrB (JBF11_07875).
4) Protein-trisulfide <=> Hydrogen sulfide. Hydrogen sulfide + Protein dithiol + 2 p-Benzoquinone <=> Protein-trisulfide + 2 Hydroquinone (R13227, EC 1.8.5.10). Catalysed by [DsrC]-trisulfide reductase subunit M: dsrM (JBF11_08160); [DsrC]-trisulfide reductase subunit K: JBF11_08165; [DsrC]-trisulfide reductase subunit J: dsrJ (JBF11_08170); [DsrC]-trisulfide reductase subunit O: JBF11_08175; [DsrC]-trisulfide reductase subunit P: nrfD (JBF11_08180).

[UDP-Glc biosynthesis, Glc => UDP-Glc (module M00549, partly present)]
1) alpha-D-Glucose <=> alpha-D-Glucose 6-phosphate. Reaction R01786 or R02189. No gene is listed for this step.
2) alpha-D-Glucose 6-phosphate <=> D-Glucose 1-phosphate. D-Glucose 1-phosphate <=> alpha-D-Glucose 6-phosphate (R00959, EC 5.4.2.2). Catalysed by phosphomannomutase / phosphoglucomutase: JBF11_08860, JBF11_10030.
3) D-Glucose 1-phosphate <=> UDP-glucose. UTP + D-Glucose 1-phosphate <=> Diphosphate + UDP-glucose (R00289, EC 2.7.7.9). Catalysed by UTP--glucose-1-phosphate uridylyltransferase: galU (JBF11_09445).

[GDP-DDmanHep biosynthesis, sedoheptulose-7P => GDP-DDmanHep (module M01028, partly present)]
1) Sedoheptulose 7-phosphate <=> D-glycero-alpha-D-manno-Heptose 7-phosphate (R09769, EC 5.3.1.28). Catalysed by D-sedoheptulose 7-phosphate isomerase: gmhA.
2) D-glycero-alpha-D-manno-Heptose 7-phosphate <=> D-glycero-alpha-D-manno-Heptose 1,7-bisphosphate. Reaction R09770. No gene is listed for this step.
3) D-glycero-alpha-D-manno-Heptose 1,7-bisphosphate <=> D-glycero-alpha-D-manno-Heptose 1-phosphate. D-glycero-alpha-D-manno-Heptose 1,7-bisphosphate + H2O <=> D-glycero-alpha-D-manno-Heptose 1-phosphate + Orthophosphate (R09771, EC 3.1.3.83). Catalysed by D-glycero-D-manno-heptose 1,7-bisphosphate phosphatase: JBF11_08380.
4) D-glycero-alpha-D-manno-Heptose 1-phosphate <=> GDP-D-glycero-alpha-D-manno-heptose. Reaction R09772. No gene is listed for this step.

[UDP-Xyl/L-Ara biosynthesis, UDP-Glc => UDP-Xyl => UDP-L-Ala (module M00997, partly present)]
1) UDP-glucose <=> UDP-glucuronate. UDP-glucose + H2O + 2 NAD+ <=> UDP-glucuronate + 2 NADH + 2 H+ (R00286, EC 1.1.1.22). Catalysed by UDPglucose 6-dehydrogenase: JBF11_03055.
2) UDP-glucuronate <=> UDP-D-xylose. UDP-glucuronate <=> UDP-D-xylose + CO2 (R01384, EC 4.1.1.35). Catalysed by UDP-glucuronate decarboxylase: JBF11_03050.
3) UDP-D-xylose <=> UDP-L-arabinose. Reaction R01473. No gene is listed for this step.

[Further reactions]
Fumarate <=> (S)-Malate. (S)-Malate <=> Fumarate + H2O (R01082, EC 4.2.1.2). Catalysed by fumarate hydratase subunit alpha: JBF11_00745; fumarate hydratase subunit beta: JBF11_00740.
Acetaldehyde <=> Acetyl-CoA. Acetaldehyde + CoA + NAD+ <=> Acetyl-CoA + NADH + H+ (R00228, EC 1.2.1.10). Catalysed by acetaldehyde dehydrogenase / alcohol dehydrogenase: adhE (JBF11_01135).
Pyruvate <=> Phosphoenolpyruvate. ATP + Pyruvate + H2O <=> AMP + Phosphoenolpyruvate + Orthophosphate (R00199, EC 2.7.9.2). Catalysed by pyruvate, water dikinase: JBF11_04185.
Pyruvate <=> Oxaloacetate. ATP + Pyruvate + HCO3- <=> ADP + Orthophosphate + Oxaloacetate (R00344, EC 6.4.1.1). Catalysed by pyruvate carboxylase: JBF11_04190.
2-Oxoglutarate <=> L-Glutamate. L-Glutamate + NADP+ + H2O <=> 2-Oxoglutarate + Ammonia + NADPH + H+ (R00248, EC 1.4.1.13). Catalysed by glutamate synthase (NADPH) large chain: gltB (JBF11_01525); glutamate synthase (NADPH) small chain: gltA (JBF11_00045).
6-(Hydroxymethyl)-7,8-dihydropterin <=> 6-Hydroxymethyl-7,8-dihydropterin diphosphate. ATP + 6-(Hydroxymethyl)-7,8-dihydropterin <=> AMP + 6-Hydroxymethyl-7,8-dihydropterin diphosphate (R03503, EC 2.7.6.3). Catalysed by 2-amino-4-hydroxy-6-hydroxymethyldihydropteridine diphosphokinase: folK (JBF11_01925).
6-(Hydroxymethyl)-7,8-dihydropterin <=> Dihydropteroate. 6-(Hydroxymethyl)-7,8-dihydropterin + 4-Aminobenzoate <=> Dihydropteroate + H2O (R03066, EC 2.5.1.15). Catalysed by dihydropteroate synthase: folP (JBF11_09425).
6-Hydroxymethyl-7,8-dihydropterin diphosphate <=> Dihydropteroate. 6-Hydroxymethyl-7,8-dihydropterin diphosphate + 4-Aminobenzoate <=> Diphosphate + Dihydropteroate (R03067, EC 2.5.1.15). Catalysed by dihydropteroate synthase: folP.
Dihydropteroate <=> Dihydrofolate. ATP + Dihydropteroate + L-Glutamate <=> ADP + Orthophosphate + Dihydrofolate (R02237, EC 6.3.2.12, 6.3.2.17). Catalysed by dihydrofolate synthase / folylpolyglutamate synthase: JBF11_03015.
5'-Methylthioadenosine <=> S-Methyl-5-thio-D-ribose 1-phosphate. 5'-Methylthioadenosine + Orthophosphate <=> Adenine + S-Methyl-5-thio-D-ribose 1-phosphate (R01402, EC 2.4.2.28). Catalysed by 5'-methylthioadenosine phosphorylase: mtnP (JBF11_03835); purine-nucleoside/S-methyl-5'-thioadenosine phosphorylase / adenosine deaminase: JBF11_04210.
S-Methyl-5-thio-D-ribose 1-phosphate <=> S-Methyl-5-thio-D-ribulose 1-phosphate (R04420, EC 5.3.1.23). Catalysed by methylthioribose-1-phosphate isomerase: mtnA (JBF11_03825).
Precorrin 2 <=> Precorrin 3A. S-Adenosyl-L-methionine + Precorrin 2 <=> S-Adenosyl-L-homocysteine + Precorrin 3A + H+ (R03948, EC 2.1.1.130). Catalysed by precorrin-2/cobalt-factor-2 C20-methyltransferase: cobI.
Precorrin 6Y <=> Precorrin 8X. 2 S-Adenosyl-L-methionine + Precorrin 6Y <=> 2 S-Adenosyl-L-homocysteine + Precorrin 8X + CO2 (R05149, EC 2.1.1.132). Catalysed by precorrin-6B C5,15-methyltransferase / cobalt-precorrin-6B C5,C15-methyltransferase: cbiE.
Precorrin 8X <=> Hydrogenobyrinate (R05177, EC 5.4.99.61). Catalysed by precorrin-8X/cobalt-precorrin-8 methylmutase: JBF11_03920.
Hydrogenobyrinate <=> Hydrogenobyrinate a,c diamide. Hydrogenobyrinate + 2 L-Glutamine + 2 ATP + 2 H2O <=> Hydrogenobyrinate a,c diamide + 2 Orthophosphate + 2 L-Glutamate + 2 ADP (R05224, EC 6.3.5.9). Catalysed by cobyrinic acid a,c-diamide synthase: JBF11_03940, JBF11_04440.
L-Glutamate <=> L-Glutamyl-tRNA(Glu). tRNA(Glu) + L-Glutamate + ATP <=> L-Glutamyl-tRNA(Glu) + Diphosphate + AMP (R05578, EC 6.1.1.17). Catalysed by glutamyl-tRNA synthetase: JBF11_01070, gluQRS (JBF11_05690).
2-Phosphoglycolate <=> Glycolate. 2-Phosphoglycolate + H2O <=> Glycolate + Orthophosphate (R01334, EC 3.1.3.18). Catalysed by phosphoglycolate phosphatase: JBF11_00930.
Glycolate + Oxygen <=> Glyoxylate + Hydrogen peroxide (R00475, EC 1.1.3.15). Catalysed by glycolate dehydrogenase FAD-linked subunit: JBF11_00860; glycolate dehydrogenase iron-sulfur subunit: JBF11_00865.
Guanosine <=> alpha-D-Ribose 1-phosphate. Guanosine + Orthophosphate <=> Guanine + alpha-D-Ribose 1-phosphate (R02147, EC 2.4.2.1). Catalysed by purine-nucleoside/S-methyl-5'-thioadenosine phosphorylase / adenosine deaminase: JBF11_04210.
1,4-Dihydroxy-2-naphthoate + all-trans-Polyprenyl diphosphate <=> Demethylmenaquinol. all-trans-Polyprenyl diphosphate + 1,4-Dihydroxy-2-naphthoate <=> Demethylmenaquinol + Diphosphate + CO2 (R10757, EC 2.5.1.74). Catalysed by 1,4-dihydroxy-2-naphthoate polyprenyltransferase: menA (JBF11_06735).
Demethylmenaquinol <=> Menaquinol. Demethylmenaquinol + S-Adenosyl-L-methionine <=> Menaquinol + S-Adenosyl-L-homocysteine (R09736, EC 2.1.1.163). Catalysed by demethylmenaquinone methyltransferase / 2-methoxy-6-polyprenyl-1,4-benzoquinol methylase: ubiE (JBF11_00970).
2-Methoxy-6-all-trans-polyprenyl-1,4-benzoquinol <=> 5-Methoxy-2-methyl-3-(all-trans-polyprenyl)benzene-1,4-diol. S-Adenosyl-L-methionine + 2-Methoxy-6-all-trans-polyprenyl-1,4-benzoquinol <=> S-Adenosyl-L-homocysteine + 5-Methoxy-2-methyl-3-(all-trans-polyprenyl)benzene-1,4-diol (R09737, EC 2.1.1.201). Catalysed by demethylmenaquinone methyltransferase / 2-methoxy-6-polyprenyl-1,4-benzoquinol methylase: ubiE.
Phenylacetic acid <=> Phenylacetyl-CoA. ATP + Phenylacetic acid + CoA <=> AMP + Diphosphate + Phenylacetyl-CoA (R02539, EC 6.2.1.30). Catalysed by phenylacetate-CoA ligase: JBF11_04755.
L-Leucine <=> 4-Methyl-2-oxopentanoate. L-Leucine + 2-Oxoglutarate <=> 4-Methyl-2-oxopentanoate + L-Glutamate (R01090, EC 2.6.1.42). Catalysed by branched-chain amino acid aminotransferase: JBF11_06145, JBF11_06630.
Oxaloacetate <=> L-Aspartate. L-Aspartate + 2-Oxoglutarate <=> Oxaloacetate + L-Glutamate (R00355, EC 2.6.1.1). Catalysed by aspartate aminotransferase: JBF11_00370; aspartate aminotransferase: JBF11_02855.
Anthraniloyl-CoA <=> 2-Methylquinolin-4-ol. Anthraniloyl-CoA + 2 Malonyl-CoA <=> 2-Methylquinolin-4-ol + 3 CO2 + 3 CoA (R12049, EC 2.3.1.-). Catalysed by acyl carrier protein: acpP (JBF11_02825).
Indoleglycerol phosphate <=> Indole. Indoleglycerol phosphate <=> Indole + D-Glyceraldehyde 3-phosphate (R02340, EC 4.2.1.20). Catalysed by tryptophan synthase beta chain: trpB (JBF11_05745).
D-4'-Phosphopantothenate <=> (R)-4'-Phosphopantothenoyl-L-cysteine. CTP + D-4'-Phosphopantothenate + L-Cysteine <=> CMP + Diphosphate + (R)-4'-Phosphopantothenoyl-L-cysteine (R04231, EC 6.3.2.5). Catalysed by phosphopantothenoylcysteine decarboxylase / phosphopantothenate---cysteine ligase: coaBC (JBF11_05960).
(R)-4'-Phosphopantothenoyl-L-cysteine <=> Pantetheine 4'-phosphate. (R)-4'-Phosphopantothenoyl-L-cysteine <=> Pantetheine 4'-phosphate + CO2 (R03269, EC 4.1.1.36). Catalysed by phosphopantothenoylcysteine decarboxylase / phosphopantothenate---cysteine ligase: coaBC.
Pantetheine 4'-phosphate <=> Dephospho-CoA. ATP + Pantetheine 4'-phosphate <=> Diphosphate + Dephospho-CoA (R03035, EC 2.7.7.3). Catalysed by pantetheine-phosphate adenylyltransferase: coaD (JBF11_05725).
Acetate <=> Acetyl-CoA. ATP + Acetate + CoA <=> AMP + Diphosphate + Acetyl-CoA (R00235, EC 6.2.1.1). Catalysed by acetyl-CoA synthetase: acs (JBF11_03340).
CO2 <=> CO. CO + H2O + 2 Oxidized ferredoxin <=> CO2 + 2 Reduced ferredoxin + 2 H+ (R07157, EC 1.2.7.4). Catalysed by anaerobic carbon-monoxide dehydrogenase iron sulfur subunit: JBF11_04090.
5,10-Methylenetetrahydrofolate <=> 5-Methyltetrahydrofolate. 5-Methyltetrahydrofolate + NAD+ <=> 5,10-Methylenetetrahydrofolate + NADH + H+ (R07168, EC 1.5.1.54). Catalysed by methylenetetrahydrofolate reductase (NADH): JBF11_08670.
Adenosine <=> Inosine. Adenosine + H2O <=> Inosine + Ammonia (R01560, EC 3.5.4.4). Catalysed by purine-nucleoside/S-methyl-5'-thioadenosine phosphorylase / adenosine deaminase: JBF11_04210.
Inosine <=> Hypoxanthine. Inosine + Orthophosphate <=> Hypoxanthine + alpha-D-Ribose 1-phosphate (R01863, EC 2.4.2.1). Catalysed by purine-nucleoside/S-methyl-5'-thioadenosine phosphorylase / adenosine deaminase: JBF11_04210.
7,8-Dihydroneopterin 3'-triphosphate <=> 6-Pyruvoyltetrahydropterin. 7,8-Dihydroneopterin 3'-triphosphate <=> 6-Pyruvoyltetrahydropterin + Triphosphate (R04286, EC 4.2.3.12). Catalysed by 6-pyruvoyltetrahydropterin/6-carboxytetrahydropterin synthase: queD.
Ammonia <=> L-Glutamine. ATP + L-Glutamate + Ammonia <=> ADP + Orthophosphate + L-Glutamine (R00253, EC 6.3.1.2). Catalysed by glutamine synthetase: JBF11_01520, JBF11_08845.
Indoleglycerol phosphate <=> L-Tryptophan. L-Serine + Indoleglycerol phosphate <=> L-Tryptophan + D-Glyceraldehyde 3-phosphate + H2O (R02722, EC 4.2.1.20). Catalysed by tryptophan synthase beta chain: trpB.
D-Glyceraldehyde <=> D-Glycerate. D-Glyceraldehyde + H2O + Oxidized ferredoxin <=> D-Glycerate + H+ + Reduced ferredoxin (R08571, EC 1.2.7.5). Catalysed by aldehyde:ferredoxin oxidoreductase: JBF11_01150.
3-Oxopropanoate <=> Acetyl-CoA. 3-Oxopropanoate + CoA + NAD+ <=> Acetyl-CoA + CO2 + NADH + H+ (R00705, EC 1.2.1.18, 1.2.1.27). Catalysed by malonate-semialdehyde dehydrogenase (acetylating) / methylmalonate-semialdehyde dehydrogenase: JBF11_00575.
3-Oxopropanoate <=> Acetyl-CoA. 3-Oxopropanoate + CoA + NADP+ <=> Acetyl-CoA + CO2 + NADPH + H+ (R00706, EC 1.2.1.18). Catalysed by malonate-semialdehyde dehydrogenase (acetylating) / methylmalonate-semialdehyde dehydrogenase: JBF11_00575.
O-Phospho-L-homoserine <=> L-Threonine. O-Phospho-L-homoserine + H2O <=> L-Threonine + Orthophosphate (R01466, EC 4.2.3.1). Catalysed by threonine synthase: thrC (JBF11_07990).
Pantothenate <=> D-4'-Phosphopantothenate. ATP + Pantothenate <=> ADP + D-4'-Phosphopantothenate (R03018, EC 2.7.1.33). Catalysed by type III pantothenate kinase: JBF11_05975.
L-Serine <=> Pyruvate. L-Serine <=> Pyruvate + Ammonia (R00220, EC 4.3.1.17). Catalysed by L-serine dehydratase: JBF11_06610.
8-Amino-7-(carboxyamino)nonanoate <=> Dethiobiotin. 8-Amino-7-(carboxyamino)nonanoate + ATP <=> Dethiobiotin + ADP + Orthophosphate (R12934, EC 6.3.3.3). Catalysed by dethiobiotin synthetase: bioD.
L-Arginine <=> Agmatine. L-Arginine <=> Agmatine + CO2 (R00566, EC 4.1.1.19). Catalysed by arginine decarboxylase: speA (JBF11_02385).
(S)-Malate <=> Pyruvate + CO2. (S)-Malate + NADP+ <=> Pyruvate + CO2 + NADPH + H+ (R00216, EC 1.1.1.40). Catalysed by malate dehydrogenase (oxaloacetate-decarboxylating)(NADP+): JBF11_08000.
UDP-alpha-D-galactose <=> UDP-glucose. UDP-glucose <=> UDP-alpha-D-galactose (R00291, EC 5.1.3.2). Catalysed by UDP-glucose 4-epimerase: galE (JBF11_03060).
1-Acyl-sn-glycerol 3-phosphate <=> Phosphatidate. Phosphatidate + CoA <=> 1-Acyl-sn-glycerol 3-phosphate + Acyl-CoA (R02241, EC 2.3.1.51). Catalysed by 1-acyl-sn-glycerol-3-phosphate acyltransferase: JBF11_02795.
(S)-1-Pyrroline-5-carboxylate <=> L-Proline. L-Proline + NAD+ <=> (S)-1-Pyrroline-5-carboxylate + NADH + H+ (R01248, EC 1.5.1.2). Catalysed by pyrroline-5-carboxylate reductase: proC.
Prephenate <=> Phenylpyruvate. Prephenate <=> Phenylpyruvate + H2O + CO2 (R01373, EC 4.2.1.51). Catalysed by chorismate mutase / prephenate dehydratase: JBF11_09515.
Phenylpyruvate <=> L-Phenylalanine. L-Phenylalanine + 2-Oxoglutarate <=> Phenylpyruvate + L-Glutamate (R00694, EC 2.6.1.1). Catalysed by aspartate aminotransferase: JBF11_00370; aspartate aminotransferase: JBF11_02855.
L-Arogenate <=> L-Phenylalanine. L-Arogenate <=> L-Phenylalanine + H2O + CO2 (R00691, EC 4.2.1.51). Catalysed by chorismate mutase / prephenate dehydratase: JBF11_09515.
GDP-4-amino-4,6-dideoxy-alpha-D-mannose <=> GDP-N-formyl-alpha-D-perosamine. 10-Formyltetrahydrofolate + GDP-4-amino-4,6-dideoxy-alpha-D-mannose <=> Tetrahydrofolate + GDP-N-formyl-alpha-D-perosamine (R12790, EC 2.1.2.14). Catalysed by GDP-perosamine N-formyltransferase: JBF11_02245.
D-Glucose 1-phosphate <=> D-Glucose 6-phosphate (R08639, EC 5.4.2.2). Catalysed by phosphomannomutase / phosphoglucomutase: JBF11_08860, JBF11_10030.
Hexadecanoic acid <=> Palmitoyl-CoA. ATP + Hexadecanoic acid + CoA <=> AMP + Palmitoyl-CoA + Diphosphate (R01280, EC 6.2.1.3). Catalysed by long-chain-fatty-acid---CoA ligase: JBF11_00015.
D-Ribose 5-phosphate <=> 5-Phospho-alpha-D-ribose 1-diphosphate. ATP + D-Ribose 5-phosphate <=> AMP + 5-Phospho-alpha-D-ribose 1-diphosphate (R01049, EC 2.7.6.1). Catalysed by ribose-phosphate pyrophosphokinase: JBF11_06385.
D-Ribose 5-phosphate + D-Glyceraldehyde 3-phosphate + L-Glutamine <=> Pyridoxal phosphate. D-Ribose 5-phosphate + D-Glyceraldehyde 3-phosphate + L-Glutamine <=> Pyridoxal phosphate + L-Glutamate + 3 H2O + Orthophosphate (R10089, EC 4.3.3.6). Catalysed by pyridoxal 5'-phosphate synthase pdxS subunit: pdxS (JBF11_03325); pyridoxal 5'-phosphate synthase pdxT subunit: pdxT (JBF11_03320).
2-Oxoadipate <=> Glutaryl-CoA. 2-Oxoadipate + CoA + NAD+ <=> Glutaryl-CoA + CO2 + NADH + H+ (R01933, EC 1.2.1.-). Catalysed by dihydrolipoyl dehydrogenase: lpdA.
Malonyl-[acyl-carrier protein] + Hexadecanoyl-[acp] <=> 3-Oxostearoyl-[acp]. Hexadecanoyl-[acp] + Malonyl-[acyl-carrier protein] <=> 3-Oxostearoyl-[acp] + Acyl-carrier protein + CO2 (R07762, EC 2.3.1.179). Catalysed by 3-oxoacyl-[acyl-carrier-protein] synthase II: fabF.
3-Oxostearoyl-[acp] <=> (3R)-3-Hydroxyoctadecanoyl-[acyl-carrier protein]. 3-Oxostearoyl-[acp] + NADPH + H+ <=> (3R)-3-Hydroxyoctadecanoyl-[acyl-carrier protein] + NADP+ (R07763, EC 1.1.1.100). Catalysed by 3-oxoacyl-[acyl-carrier protein] reductase: fabG.
(3R)-3-Hydroxyoctadecanoyl-[acyl-carrier protein] <=> (2E)-Octadecenoyl-[acp]. (3R)-3-Hydroxyoctadecanoyl-[acyl-carrier protein] <=> (2E)-Octadecenoyl-[acp] + H2O (R07764, EC 2.3.1.-, 4.2.1.-). Catalysed by 3-hydroxyacyl-[acyl-carrier-protein] dehydratase: fabZ.
(2E)-Octadecenoyl-[acp] <=> Octadecanoyl-[acyl-carrier protein]. (2E)-Octadecenoyl-[acp] + NADH + H+ <=> Octadecanoyl-[acyl-carrier protein] + NAD+ (R07765, EC 1.3.1.9). Catalysed by enoyl-[acyl-carrier protein] reductase I: JBF11_01105.
Octanoic acid <=> [Lipoyl-carrier protein E2]-N6-octanoyl-L-lysine. ATP + Octanoic acid + Lipoyl-carrier protein E2 <=> [Lipoyl-carrier protein E2]-N6-octanoyl-L-lysine + AMP + Diphosphate (R12429, EC 6.3.1.20). Catalysed by lipoate---protein ligase: JBF11_01090.
CoA <=> Acyl-carrier protein. CoA + Apo-[acyl-carrier protein] <=> Adenosine 3',5'-bisphosphate + Acyl-carrier protein (R01625, EC 2.7.8.7). Catalysed by holo-[acyl-carrier protein] synthase: acpS (JBF11_07450).
Pantetheine 4'-phosphate <=> Dephospho-CoA. Dephospho-CoA + H2O <=> Pantetheine 4'-phosphate + AMP (R03036, EC 3.6.1.9). Catalysed by nucleoside triphosphate diphosphatase: mazG (JBF11_09120).
Propanoyl-CoA <=> Propanoyl phosphate. Propanoyl-CoA + Orthophosphate <=> Propanoyl phosphate + CoA (R00921, EC 2.3.1.8). Catalysed by phosphate acetyltransferase: pta.
Fumarate <=> L-Aspartate. L-Aspartate <=> Fumarate + Ammonia (R00490, EC 4.3.1.1). Catalysed by aspartate ammonia-lyase: aspA (JBF11_01700).
L-Glutamate <=> L-Glutamine. L-Glutamine + H2O <=> L-Glutamate + Ammonia (R00256, EC 3.5.1.2, 6.3.5.5). Catalysed by carbamoyl-phosphate synthase large subunit: carB; carbamoyl-phosphate synthase small subunit: carA; phosphoribosylformylglycinamidine synthase subunit PurQ / glutaminase: JBF11_02750.
L-Glutamate <=> D-Glutamate (R00260, EC 5.1.1.3). Catalysed by glutamate racemase: JBF11_02890.
2-Oxoglutarate <=> L-Glutamate. 2 L-Glutamate + NADP+ <=> L-Glutamine + 2-Oxoglutarate + NADPH + H+ (R00114, EC 1.4.1.13). Catalysed by glutamate synthase (NADPH) large chain: gltB; glutamate synthase (NADPH) small chain: gltA.
(4R)-4-Hydroxy-2-oxoglutarate <=> L-erythro-4-Hydroxyglutamate. L-erythro-4-Hydroxyglutamate + 2-Oxoglutarate <=> (4R)-4-Hydroxy-2-oxoglutarate + L-Glutamate (R05052, EC 2.6.1.1). Catalysed by aspartate aminotransferase: JBF11_00370; aspartate aminotransferase: JBF11_02855.
Glyoxylate <=> Glycolate. Glycolate + Acceptor <=> Glyoxylate + Reduced acceptor (R00476, EC 1.1.99.14). Catalysed by glycolate dehydrogenase FAD-linked subunit: JBF11_00860; glycolate dehydrogenase iron-sulfur subunit: JBF11_00865.
Pyridoxine <=> Pyridoxine phosphate. ATP + Pyridoxine <=> ADP + Pyridoxine phosphate (R01909, EC 2.7.1.35). Catalysed by pyridoxine kinase: JBF11_07250.
Glycine <=> L-Threonine. L-Threonine <=> Glycine + Acetaldehyde (R00751, EC 4.1.2.48). Catalysed by threonine aldolase: JBF11_02460.
L-Aspartate <=> D-Aspartate (R00491, EC 5.1.1.13). Catalysed by aspartate racemase: JBF11_04950, JBF11_05530.
Acetate <=> Acetyl adenylate. ATP + Acetate <=> Diphosphate + Acetyl adenylate (R00316, EC 6.2.1.1). Catalysed by acetyl-CoA synthetase: acs.
Acetyl adenylate <=> Acetyl-CoA. Acetyl adenylate + CoA <=> AMP + Acetyl-CoA (R00236, EC 6.2.1.1). Catalysed by acetyl-CoA synthetase: acs.
L-Cysteate <=> 3-Sulfopyruvate. L-Cysteate + 2-Oxoglutarate <=> 3-Sulfopyruvate + L-Glutamate (R02433, EC 2.6.1.1). Catalysed by aspartate aminotransferase: JBF11_00370; aspartate aminotransferase: JBF11_02855.
D-Alanine <=> D-Alanyl-D-alanine. ATP + 2 D-Alanine <=> ADP + Orthophosphate + D-Alanyl-D-alanine (R01150, EC 6.3.2.4). Catalysed by D-alanine-D-alanine ligase: JBF11_07800.
D-Cysteine <=> Pyruvate. D-Cysteine + H2O <=> Hydrogen sulfide + Ammonia + Pyruvate (R01874, EC 4.4.1.15). Catalysed by D-cysteine desulfhydrase: JBF11_08240.
3-Sulfinylpyruvate <=> 3-Sulfino-L-alanine. 3-Sulfino-L-alanine + 2-Oxoglutarate <=> 3-Sulfinylpyruvate + L-Glutamate (R02619, EC 2.6.1.1). Catalysed by aspartate aminotransferase: JBF11_00370; aspartate aminotransferase: JBF11_02855.
L-Cysteine + [Enzyme]-cysteine <=> [Enzyme]-S-sulfanylcysteine. [Enzyme]-cysteine + L-Cysteine <=> [Enzyme]-S-sulfanylcysteine + L-Alanine (R07460, EC 2.8.1.7). Catalysed by cysteine desulfurase: nifS (JBF11_03165).
Sulfoacetaldehyde <=> Acetyl phosphate. Sulfoacetaldehyde + Orthophosphate <=> Acetyl phosphate + Sulfite (R05651, EC 2.3.3.15). Catalysed by sulfoacetaldehyde acetyltransferase: xsc (JBF11_05005).
Taurine <=> Sulfoacetaldehyde. Taurine + Pyruvate <=> Sulfoacetaldehyde + L-Alanine (R05652, EC 2.6.1.77). Catalysed by taurine-pyruvate aminotransferase: JBF11_05035.
Mercaptopyruvate <=> L-Cysteine. L-Cysteine + 2-Oxoglutarate <=> Mercaptopyruvate + Glutamate (R00896, EC 2.6.1.1). Catalysed by aspartate aminotransferase: JBF11_00370; aspartate aminotransferase: JBF11_02855.
Phosphoenolpyruvate <=> Pyruvate. Nucleoside triphosphate + Pyruvate <=> NDP + Phosphoenolpyruvate (R02320, EC 2.7.1.40). Catalysed by pyruvate kinase: pyk.
Oxaloacetate <=> L-Aspartate. L-Aspartate + H2O + Oxygen <=> Oxaloacetate + Ammonia + Hydrogen peroxide (R00357, EC 1.4.3.16). Catalysed by L-aspartate oxidase: nadB.
2-Oxoglutarate <=> Succinyl-CoA. 2-Oxoglutarate + CoA + NAD+ <=> Succinyl-CoA + CO2 + NADH + H+ (R08549, EC 1.2.1.105). Catalysed by dihydrolipoyl dehydrogenase: lpdA.
D-Glutamate <=> D-Glutamine. D-Glutamine + H2O <=> D-Glutamate + Ammonia (R01579, EC 3.5.1.2). Catalysed by phosphoribosylformylglycinamidine synthase subunit PurQ / glutaminase: JBF11_02750.
(S)-3-Hydroxyisobutyrate <=> (S)-Methylmalonate semialdehyde. (S)-3-Hydroxyisobutyrate + NAD+ <=> (S)-Methylmalonate semialdehyde + NADH + H+ (R05066, EC 1.1.1.31). Catalysed by 3-hydroxyisobutyrate dehydrogenase: JBF11_01775.
(S)-Methylmalonate semialdehyde <=> Propanoyl-CoA. (S)-Methylmalonate semialdehyde + CoA + NAD+ <=> Propanoyl-CoA + CO2 + NADH + H+ (R00935, EC 1.2.1.27). Catalysed by malonate-semialdehyde dehydrogenase (acetylating) / methylmalonate-semialdehyde dehydrogenase: JBF11_00575.
6-Deoxy-5-ketofructose 1-phosphate <=> 2-Amino-3,7-dideoxy-D-threo-hept-6-ulosonic acid. L-Aspartate 4-semialdehyde + 6-Deoxy-5-ketofructose 1-phosphate <=> 2-Amino-3,7-dideoxy-D-threo-hept-6-ulosonic acid + Hydroxypyruvaldehyde phosphate (R08568, EC 2.2.1.10). Catalysed by fructose-bisphosphate aldolase / 2-amino-3,7-dideoxy-D-threo-hept-6-ulosonate synthase: JBF11_09505.
2-Amino-3,7-dideoxy-D-threo-hept-6-ulosonic acid <=> 3-Dehydroquinate. 2-Amino-3,7-dideoxy-D-threo-hept-6-ulosonic acid + H2O + NAD+ <=> 3-Dehydroquinate + Ammonia + NADH + H+ (R08569, EC 1.4.1.24). Catalysed by 3-dehydroquinate synthase II: JBF11_09510.
GTP <=> GMP. GTP + H2O <=> GMP + Diphosphate (R00426, EC 3.6.1.9). Catalysed by nucleoside triphosphate diphosphatase: mazG.
GTP <=> Guanosine 3'-diphosphate 5'-triphosphate. ATP + GTP <=> AMP + Guanosine 3'-diphosphate 5'-triphosphate (R00429, EC 2.7.6.5). Catalysed by GTP diphosphokinase / guanosine-3',5'-bis(diphosphate) 3'-diphosphatase: JBF11_05470.
Guanosine 3'-diphosphate 5'-triphosphate <=> Guanosine 3',5'-bis(diphosphate). Guanosine 3'-diphosphate 5'-triphosphate + H2O <=> Guanosine 3',5'-bis(diphosphate) + Orthophosphate (R03409, EC 3.6.1.11, 3.6.1.40). Catalysed by exopolyphosphatase / guanosine-5'-triphosphate,3'-diphosphate pyrophosphatase: JBF11_03990, JBF11_08900.
Guanosine 3',5'-bis(diphosphate) <=> GDP. Guanosine 3',5'-bis(diphosphate) + H2O <=> GDP + Diphosphate (R00336, EC 3.1.7.2). Catalysed by GTP diphosphokinase / guanosine-3',5'-bis(diphosphate) 3'-diphosphatase: JBF11_05470.
GDP <=> GTP. GTP + Pyruvate <=> GDP + Phosphoenolpyruvate (R00430, EC 2.7.1.40). Catalysed by pyruvate kinase: pyk.
Guanine <=> GMP. GMP + Diphosphate <=> Guanine + 5-Phospho-alpha-D-ribose 1-diphosphate (R01229, EC 2.4.2.22, 2.4.2.8). Catalysed by hypoxanthine phosphoribosyltransferase: hpt (JBF11_01980); xanthine phosphoribosyltransferase: gpt (JBF11_04730).
Xanthine <=> Xanthosine 5'-phosphate. Xanthosine 5'-phosphate + Diphosphate <=> Xanthine + 5-Phospho-alpha-D-ribose 1-diphosphate (R02142, EC 2.4.2.22, 2.4.2.8). Catalysed by hypoxanthine phosphoribosyltransferase: hpt; xanthine phosphoribosyltransferase: gpt.
dGTP <=> dGMP. dGTP + H2O <=> dGMP + Diphosphate (R01855, EC 3.6.1.-). Catalysed by XTP/dITP diphosphohydrolase: rdgB (JBF11_06175).
dGTP <=> Deoxyguanosine. dGTP + H2O <=> Deoxyguanosine + Triphosphate (R01856, EC 3.1.5.1). Catalysed by dGTPase: JBF11_06480, dgt (JBF11_09130).
GTP <=> dGTP. GTP + Formate <=> dGTP + CO2 + H2O (R11633, EC 1.1.98.6). Catalysed by ribonucleoside-triphosphate reductase (formate): JBF11_00900.
Folinic acid <=> 5,10-Methenyltetrahydrofolate. ATP + Folinic acid + H+ <=> ADP + Orthophosphate + 5,10-Methenyltetrahydrofolate (R02301, EC 6.3.3.2). Catalysed by 5-formyltetrahydrofolate cyclo-ligase: JBF11_00795.
Tetrahydrofolate <=> 10-Formyltetrahydrofolate. L-Methionyl-tRNA + 10-Formyltetrahydrofolate <=> Tetrahydrofolate + N-Formylmethionyl-tRNA (R03940, EC 2.1.2.9). Catalysed by methionyl-tRNA formyltransferase: JBF11_07210.
Tetrahydrofolate <=> 5,10-Methenyltetrahydrofolate. 5'-Phosphoribosylglycinamide + 5,10-Methenyltetrahydrofolate + H2O <=> 5'-Phosphoribosyl-N-formylglycinamide + Tetrahydrofolate (R04326, EC 2.1.2.2). Catalysed by phosphoribosylglycinamide formyltransferase 1: JBF11_00390.
Adenylyl sulfate <=> P1,P4-Bis(5'-adenosyl)tetraphosphate. Adenylyl sulfate + ATP <=> Sulfate + P1,P4-Bis(5'-adenosyl)tetraphosphate (R01618, EC 2.7.7.53). Catalysed by ATP adenylyltransferase: JBF11_03865.
AMP <=> Adenosine. ATP + Adenosine <=> ADP + AMP (R00185, EC 2.7.1.20). Catalysed by adenosine kinase: JBF11_07120.
Adenosine <=> Adenine. Adenosine + Orthophosphate <=> Adenine + alpha-D-Ribose 1-phosphate (R01561, EC 2.4.2.1). Catalysed by purine-nucleoside/S-methyl-5'-thioadenosine phosphorylase / adenosine deaminase: JBF11_04210.
P1,P4-Bis(5'-adenosyl)tetraphosphate <=> ADP. ADP + ATP <=> Orthophosphate + P1,P4-Bis(5'-adenosyl)tetraphosphate (R00126, EC 2.7.7.53). Catalysed by ATP adenylyltransferase: JBF11_03865.
ATP <=> AMP. ATP + H2O <=> AMP + Diphosphate (R00087, EC 3.6.1.9). Catalysed by nucleoside triphosphate diphosphatase: mazG.
dATP <=> dADP. dATP + Pyruvate <=> dADP + Phosphoenolpyruvate (R01138, EC 2.7.1.40). Catalysed by pyruvate kinase: pyk.
dADP <=> dAMP. ATP + dAMP <=> ADP + dADP (R01547, EC 2.7.4.3). Catalysed by adenylate kinase: JBF11_05200.
ATP <=> dATP. ATP + Formate <=> dATP + CO2 + H2O (R11634, EC 1.1.98.6). Catalysed by ribonucleoside-triphosphate reductase (formate): JBF11_00900.
Cob(I)yrinate a,c diamide <=> Adenosyl cobyrinate a,c diamide. Cob(I)yrinate a,c diamide + ATP <=> Adenosyl cobyrinate a,c diamide + Triphosphate (R05220, EC 2.5.1.17). Catalysed by cob(I)alamin adenosyltransferase: JBF11_02655.
Hypoxanthine <=> Adenine. Adenine + H2O <=> Hypoxanthine + Ammonia (R01244, EC 3.5.4.2). Catalysed by adenine deaminase: ade (JBF11_07130).
IMP <=> Hypoxanthine. IMP + Diphosphate <=> Hypoxanthine + 5-Phospho-alpha-D-ribose 1-diphosphate (R01132, EC 2.4.2.8). Catalysed by hypoxanthine phosphoribosyltransferase: hpt.
Dimethylallyl diphosphate <=> tRNA containing 6-isopentenyladenosine. Dimethylallyl diphosphate + tRNA adenine <=> Diphosphate + tRNA containing 6-isopentenyladenosine (R01122, EC 2.5.1.75). Catalysed by tRNA dimethylallyltransferase: miaA (JBF11_05730).
